Purine metabolism - Ralstonia solanacearum Po82
KEGG pathway rsn00230
Organism: Ralstonia solanacearum Po82 (Prokaryotes > Bacteria > Betaproteobacteria > Ralstonia)
Derived from the reference map by orthology, which does not show that the pathway is active here.
Class: Metabolism > Nucleotide metabolism

De novo purine biosynthesis, PRPP + glutamine => IMP (module M00048, complete in this genome):
(1) 5-Phospho-alpha-D-ribose 1-diphosphate + L-Glutamine => 5-Phosphoribosylamine. 5-Phosphoribosylamine + Diphosphate + L-Glutamate <=> L-Glutamine + 5-Phospho-alpha-D-ribose 1-diphosphate + H2O (R01072, EC 2.4.2.14). Catalysed by amidophosphoribosyltransferase: purF (RSPO_c01464).
(2) 5-Phosphoribosylamine => 5'-Phosphoribosylglycinamide. ATP + 5-Phosphoribosylamine + Glycine <=> ADP + Orthophosphate + 5'-Phosphoribosylglycinamide (R04144, EC 6.3.4.13). Catalysed by phosphoribosylamine---glycine ligase: purD (RSPO_c01243).
(3) 5'-Phosphoribosylglycinamide => 5'-Phosphoribosyl-N-formylglycinamide. 10-Formyltetrahydrofolate + 5'-Phosphoribosylglycinamide <=> Tetrahydrofolate + 5'-Phosphoribosyl-N-formylglycinamide (R04325, EC 2.1.2.2). Catalysed by phosphoribosylglycinamide formyltransferase 1: purN (RSPO_c00992).
(4) 5'-Phosphoribosyl-N-formylglycinamide => 2-(Formamido)-N1-(5'-phosphoribosyl)acetamidine. ATP + 5'-Phosphoribosyl-N-formylglycinamide + L-Glutamine + H2O <=> ADP + Orthophosphate + 2-(Formamido)-N1-(5'-phosphoribosyl)acetamidine + L-Glutamate (R04463, EC 6.3.5.3). Catalysed by phosphoribosylformylglycinamidine synthase: purL (RSPO_c01760).
(5) 2-(Formamido)-N1-(5'-phosphoribosyl)acetamidine => Aminoimidazole ribotide. ATP + 2-(Formamido)-N1-(5'-phosphoribosyl)acetamidine <=> ADP + Orthophosphate + Aminoimidazole ribotide (R04208, EC 6.3.3.1). Catalysed by phosphoribosylformylglycinamidine cyclo-ligase: purM (RSPO_c00879).
(6) Aminoimidazole ribotide => 5-Carboxyamino-1-(5-phospho-D-ribosyl)imidazole. ATP + Aminoimidazole ribotide + HCO3- <=> ADP + Orthophosphate + 5-Carboxyamino-1-(5-phospho-D-ribosyl)imidazole (R07404, EC 6.3.4.18). Catalysed by 5-(carboxyamino)imidazole ribonucleotide synthase: purK (RSPO_c02787).
(7) 5-Carboxyamino-1-(5-phospho-D-ribosyl)imidazole <=> 1-(5-Phospho-D-ribosyl)-5-amino-4-imidazolecarboxylate (R07405, EC 5.4.99.18). Catalysed by 5-(carboxyamino)imidazole ribonucleotide mutase: purE (RSPO_c02788).
(8) 1-(5-Phospho-D-ribosyl)-5-amino-4-imidazolecarboxylate <=> 1-(5'-Phosphoribosyl)-5-amino-4-(N-succinocarboxamide)-imidazole. ATP + 1-(5-Phospho-D-ribosyl)-5-amino-4-imidazolecarboxylate + L-Aspartate <=> ADP + Orthophosphate + 1-(5'-Phosphoribosyl)-5-amino-4-(N-succinocarboxamide)-imidazole (R04591, EC 6.3.2.6). Catalysed by phosphoribosylaminoimidazole-succinocarboxamide synthase: purC (RSPO_c02789).
(9) 1-(5'-Phosphoribosyl)-5-amino-4-(N-succinocarboxamide)-imidazole <=> 1-(5'-Phosphoribosyl)-5-amino-4-imidazolecarboxamide. 1-(5'-Phosphoribosyl)-5-amino-4-(N-succinocarboxamide)-imidazole <=> Fumarate + 1-(5'-Phosphoribosyl)-5-amino-4-imidazolecarboxamide (R04559, EC 4.3.2.2). Catalysed by adenylosuccinate lyase: purB (RSPO_c00781).
(10) 1-(5'-Phosphoribosyl)-5-amino-4-imidazolecarboxamide => 1-(5'-Phosphoribosyl)-5-formamido-4-imidazolecarboxamide. 10-Formyltetrahydrofolate + 1-(5'-Phosphoribosyl)-5-amino-4-imidazolecarboxamide <=> Tetrahydrofolate + 1-(5'-Phosphoribosyl)-5-formamido-4-imidazolecarboxamide (R04560, EC 2.1.2.3). Catalysed by phosphoribosylaminoimidazolecarboxamide formyltransferase / IMP cyclohydrolase: purH (RSPO_c02886).
(11) 1-(5'-Phosphoribosyl)-5-formamido-4-imidazolecarboxamide <=> IMP. IMP + H2O <=> 1-(5'-Phosphoribosyl)-5-formamido-4-imidazolecarboxamide (R01127, EC 3.5.4.10). Catalysed by phosphoribosylaminoimidazolecarboxamide formyltransferase / IMP cyclohydrolase: purH.

Purine degradation, xanthine => urea (module M00546, complete in this genome):
(1) Xanthine => Urate. Xanthine + NAD+ + H2O <=> Urate + NADH + H+ (R02103, EC 1.17.1.4). Catalysed by xanthine dehydrogenase small subunit: xdhA (RSPO_c01338); xanthine dehydrogenase large subunit: xdhB (RSPO_c01337).
(2) Urate => 5-Hydroxyisourate. Urate + NADH + H+ + Oxygen <=> 5-Hydroxyisourate + NAD+ + H2O (R09514, EC 1.14.13.113). Catalysed by FAD-dependent urate hydroxylase: RSPO_c01509.
(3) 5-Hydroxyisourate => 5-Hydroxy-2-oxo-4-ureido-2,5-dihydro-1H-imidazole-5-carboxylate. 5-Hydroxyisourate + H2O <=> 5-Hydroxy-2-oxo-4-ureido-2,5-dihydro-1H-imidazole-5-carboxylate (R06601, EC 3.5.2.17). Catalysed by 5-hydroxyisourate hydrolase: RSPO_c01320.
(4) 5-Hydroxy-2-oxo-4-ureido-2,5-dihydro-1H-imidazole-5-carboxylate => (S)-Allantoin. 5-Hydroxy-2-oxo-4-ureido-2,5-dihydro-1H-imidazole-5-carboxylate <=> (S)-Allantoin + CO2 (R06604, EC 4.1.1.97). Catalysed by 2-oxo-4-hydroxy-4-carboxy-5-ureidoimidazoline decarboxylase: RSPO_c01315.
(5) (S)-Allantoin <=> Allantoate. (S)-Allantoin + H2O <=> Allantoate (R02425, EC 3.5.2.5). Catalysed by allantoinase: cda1 (RSPO_c01316).
(6) Allantoate <=> Urea. Allantoate + H2O <=> (S)-Ureidoglycolate + Urea (R02422, EC 3.5.3.4). Catalysed by allantoicase: alc (RSPO_c00188).

Adenine ribonucleotide degradation, AMP => Urate (module M00958, complete in this genome):
(1) AMP => IMP. Reaction R00181. No gene is listed for this step.
(2) IMP => Inosine. IMP + H2O <=> Inosine + Orthophosphate (R01126, EC 3.1.3.5). Catalysed by 5'/3'-nucleotidase: surE (RSPO_c02165).
(3) From the substrate of step 1: AMP => Adenosine. AMP + H2O <=> Adenosine + Orthophosphate (R00183, EC 3.1.3.5). Catalysed by 5'/3'-nucleotidase: surE.
(4) Adenosine => Inosine. Adenosine + H2O <=> Inosine + Ammonia (R01560, EC 3.5.4.4). Catalysed by purine-nucleoside/S-methyl-5'-thioadenosine phosphorylase / adenosine deaminase: RSPO_c01709.
(5) Inosine <=> Hypoxanthine. Inosine + Orthophosphate <=> Hypoxanthine + alpha-D-Ribose 1-phosphate (R01863, EC 2.4.2.1). Catalysed by purine-nucleoside/S-methyl-5'-thioadenosine phosphorylase / adenosine deaminase: RSPO_c01709; purine/pyrimidine-nucleoside phosphorylase: RSPO_c00900.
(6) Hypoxanthine => Xanthine. Hypoxanthine + NAD+ + H2O <=> Xanthine + NADH + H+ (R01768, EC 1.17.1.4). Catalysed by xanthine dehydrogenase small subunit: xdhA; xanthine dehydrogenase large subunit: xdhB.
(7) Xanthine => Urate. Reaction R02103 (xdhA, xdhB), as in step 1 of module M00546.

Guanine ribonucleotide biosynthesis, IMP => GDP,GTP (module M00050, complete in this genome):
(1) IMP => Xanthosine 5'-phosphate. IMP + NAD+ + H2O <=> Xanthosine 5'-phosphate + NADH + H+ (R01130, EC 1.1.1.205). Catalysed by IMP dehydrogenase: guaB (RSPO_c01920).
(2) Xanthosine 5'-phosphate => GMP. ATP + Xanthosine 5'-phosphate + Ammonia <=> AMP + Diphosphate + GMP (R01230, EC 6.3.5.2). Catalysed by GMP synthase (glutamine-hydrolysing): guaA (RSPO_c01918), glutamine amidotransferase (RSPO_c02213). Alternatively: ATP + Xanthosine 5'-phosphate + L-Glutamine + H2O <=> AMP + Diphosphate + GMP + L-Glutamate (R01231, EC 6.3.5.2). Catalysed by GMP synthase (glutamine-hydrolysing): guaA, glutamine amidotransferase.
(3) GMP <=> GDP. ATP + GMP <=> ADP + GDP (R00332, EC 2.7.4.8). Catalysed by guanylate kinase: gmk (RSPO_c01299).
(4) GDP <=> GTP. ATP + GDP <=> ADP + GTP (R00330, EC 2.7.4.6). Catalysed by nucleoside-diphosphate kinase: ndk (RSPO_c02158).

Adenine ribonucleotide biosynthesis, IMP => ADP,ATP (module M00049, complete in this genome):
(1) IMP => N6-(1,2-Dicarboxyethyl)-AMP. GTP + IMP + L-Aspartate <=> GDP + Orthophosphate + N6-(1,2-Dicarboxyethyl)-AMP (R01135, EC 6.3.4.4). Catalysed by adenylosuccinate synthase: purA (RSPO_c02142).
(2) N6-(1,2-Dicarboxyethyl)-AMP => AMP. N6-(1,2-Dicarboxyethyl)-AMP <=> Fumarate + AMP (R01083, EC 4.3.2.2). Catalysed by adenylosuccinate lyase: purB.
(3) AMP <=> ADP. ATP + AMP <=> 2 ADP (R00127, EC 2.7.4.3). Catalysed by adenylate kinase: adk (RSPO_c00917).
(4) ADP <=> ATP. ATP + NDP <=> ADP + Nucleoside triphosphate (R00331, EC 2.7.4.6). Catalysed by nucleoside-diphosphate kinase: ndk.

Deoxyribonucleotide biosynthesis, ADP/GDP/CDP/UDP => dATP/dGTP/dCTP/dUTP (module M00053, complete in this genome):
(1) ADP => dADP. dADP + Thioredoxin disulfide + H2O <=> Thioredoxin + ADP (R02017, EC 1.17.4.1). Catalysed by ribonucleoside-diphosphate reductase alpha chain: nrdA (RSPO_c00703); ribonucleoside-diphosphate reductase beta chain: nrdB (RSPO_c00704).
(2) dADP <=> dATP. ATP + dADP <=> ADP + dATP (R01137, EC 2.7.4.6). Catalysed by nucleoside-diphosphate kinase: ndk.
(3) New starting compound: GDP => dGDP. dGDP + Thioredoxin disulfide + H2O <=> GDP + Thioredoxin (R02019, EC 1.17.4.1). Catalysed by ribonucleoside-diphosphate reductase alpha chain: nrdA; ribonucleoside-diphosphate reductase beta chain: nrdB.
(4) dGDP <=> dGTP. ATP + dGDP <=> ADP + dGTP (R01857, EC 2.7.4.6). Catalysed by nucleoside-diphosphate kinase: ndk.
(5) New starting compound: CDP => dCDP. dCDP + Thioredoxin disulfide + H2O <=> Thioredoxin + CDP (R02024, EC 1.17.4.1). Catalysed by ribonucleoside-diphosphate reductase alpha chain: nrdA; ribonucleoside-diphosphate reductase beta chain: nrdB.
(6) dCDP => dCTP. ATP + dCDP <=> ADP + dCTP (R02326, EC 2.7.4.6). Catalysed by nucleoside-diphosphate kinase: ndk.
(7) New starting compound: UDP => dUDP. dUDP + Thioredoxin disulfide + H2O <=> Thioredoxin + UDP (R02018, EC 1.17.4.1). Catalysed by ribonucleoside-diphosphate reductase alpha chain: nrdA; ribonucleoside-diphosphate reductase beta chain: nrdB.
(8) dUDP => dUTP. ATP + dUDP <=> ADP + dUTP (R02331, EC 2.7.4.6). Catalysed by nucleoside-diphosphate kinase: ndk.

Guanine ribonucleotide degradation, GMP => Urate (module M00959, complete in this genome):
(1) GMP => Guanosine. GMP + H2O <=> Guanosine + Orthophosphate (R01227, EC 3.1.3.5). Catalysed by 5'/3'-nucleotidase: surE.
(2) Guanosine <=> Guanine. Guanosine + Orthophosphate <=> Guanine + alpha-D-Ribose 1-phosphate (R02147, EC 2.4.2.1). Catalysed by purine-nucleoside/S-methyl-5'-thioadenosine phosphorylase / adenosine deaminase: RSPO_c01709; purine/pyrimidine-nucleoside phosphorylase: RSPO_c00900.
(3) Guanine => Xanthine. Guanine + H2O <=> Xanthine + Ammonia (R01676, EC 3.5.4.3). Catalysed by guanine deaminase: guaD (RSPO_c01334).
(4) Xanthine => Urate. Reaction R02103 (xdhA, xdhB), as in step 1 of module M00546.

Further reactions:
* D-Ribose 5-phosphate => 5-Phospho-alpha-D-ribose 1-diphosphate. ATP + D-Ribose 5-phosphate <=> AMP + 5-Phospho-alpha-D-ribose 1-diphosphate (R01049, EC 2.7.6.1). Catalysed by ribose-phosphate pyrophosphokinase: prsA (RSPO_c03010).
* 1-(5'-Phosphoribosyl)-5-amino-4-imidazolecarboxamide <=> 5-Amino-4-imidazolecarboxyamide. 1-(5'-Phosphoribosyl)-5-amino-4-imidazolecarboxamide + Diphosphate <=> 5-Amino-4-imidazolecarboxyamide + 5-Phospho-alpha-D-ribose 1-diphosphate (R04378, EC 2.4.2.7). Catalysed by adenine phosphoribosyltransferase: apt (RSPO_c02986).
* AMP => Adenine. AMP + H2O <=> Adenine + D-Ribose 5-phosphate (R00182, EC 3.2.2.4). Catalysed by AMP nucleosidase: amn (RSPO_m00199).
* Adenine => Hypoxanthine. Adenine + H2O <=> Hypoxanthine + Ammonia (R01244, EC 3.5.4.2). Catalysed by adenine deaminase: add (RSPO_c01335).
* Hypoxanthine => IMP. IMP + Diphosphate <=> Hypoxanthine + 5-Phospho-alpha-D-ribose 1-diphosphate (R01132, EC 2.4.2.8). Catalysed by hypoxanthine phosphoribosyltransferase: hprT (RSPO_c00696).
* dAMP <=> dADP. ATP + dAMP <=> ADP + dADP (R01547, EC 2.7.4.3). Catalysed by adenylate kinase: adk.
* dAMP <=> Deoxyadenosine. dAMP + H2O <=> Deoxyadenosine + Orthophosphate (R02088, EC 3.1.3.5). Catalysed by 5'/3'-nucleotidase: surE.
* AMP <=> Adenine. AMP + Diphosphate <=> Adenine + 5-Phospho-alpha-D-ribose 1-diphosphate (R00190, EC 2.4.2.7). Catalysed by adenine phosphoribosyltransferase: apt.
* Adenosine <=> AMP. ATP + Adenosine <=> ADP + AMP (R00185, EC 2.7.1.20). Catalysed by adenosine kinase: cscK (RSPO_c00717).
* Adenosine <=> Adenine. Adenosine + Orthophosphate <=> Adenine + alpha-D-Ribose 1-phosphate (R01561, EC 2.4.2.1). Catalysed by purine-nucleoside/S-methyl-5'-thioadenosine phosphorylase / adenosine deaminase: RSPO_c01709; purine/pyrimidine-nucleoside phosphorylase: RSPO_c00900.
* Xanthine => Xanthosine 5'-phosphate. Xanthosine 5'-phosphate + Diphosphate <=> Xanthine + 5-Phospho-alpha-D-ribose 1-diphosphate (R02142, EC 2.4.2.8). Catalysed by hypoxanthine phosphoribosyltransferase: hprT.
* Xanthosine 5'-phosphate => Xanthosine. Xanthosine 5'-phosphate + H2O <=> Xanthosine + Orthophosphate (R02719, EC 3.1.3.5). Catalysed by 5'/3'-nucleotidase: surE.
* Xanthosine <=> Xanthine. Xanthosine + Orthophosphate <=> Xanthine + alpha-D-Ribose 1-phosphate (R02297, EC 2.4.2.1). Catalysed by purine/pyrimidine-nucleoside phosphorylase: RSPO_c00900.
* (S)-Ureidoglycolate <=> Urea + Glyoxylate. (S)-Ureidoglycolate <=> Glyoxylate + Urea (R00776, EC 4.3.2.3). Catalysed by ureidoglycolate lyase: allA (RSPO_c00189).
* Urea => HCO3- + Ammonia. Urea + 2 H2O <=> HCO3- + 2 Ammonia (R13420, EC 3.5.1.5). Catalysed by urease subunit alpha: ureC (RSPO_c01403); urease subunit beta: ureB (RSPO_c01402); urease subunit gamma: ureA (RSPO_c01400).
* P1,P4-Bis(5'-adenosyl)tetraphosphate => ADP. P1,P4-Bis(5'-adenosyl)tetraphosphate + H2O <=> 2 ADP (R00125, EC 3.6.1.41). Catalysed by bis(5'-nucleosyl)-tetraphosphatase (symmetrical): apaH (RSPO_c02689).
* 3',5'-Cyclic AMP => AMP. 3',5'-Cyclic AMP + H2O <=> AMP (R00191, EC 3.1.4.53). Catalysed by 3',5'-cyclic-AMP phosphodiesterase: icc (RSPO_c00282), icc (RSPO_m00374), RSPO_c01828.
* ATP => dATP. ATP + Formate <=> dATP + CO2 + H2O (R11634, EC 1.1.98.6). Catalysed by ribonucleoside-triphosphate reductase (formate): nrdD (RSPO_m00489).
* Guanine => GMP. GMP + Diphosphate <=> Guanine + 5-Phospho-alpha-D-ribose 1-diphosphate (R01229, EC 2.4.2.8). Catalysed by hypoxanthine phosphoribosyltransferase: hprT.
* dGTP => dGMP. dGTP + H2O <=> dGMP + Diphosphate (R01855, EC 3.6.1.-). Catalysed by XTP/dITP diphosphohydrolase: rdgB (RSPO_c01294).
* dGMP <=> Deoxyguanosine. dGMP + H2O <=> Deoxyguanosine + Orthophosphate (R01968, EC 3.1.3.5). Catalysed by 5'/3'-nucleotidase: surE.
* dGMP <=> dGDP. ATP + dGMP <=> ADP + dGDP (R02090, EC 2.7.4.8). Catalysed by guanylate kinase: gmk.
* N6-Succino-2-amino-2'-deoxyadenylate => dZMP. N6-Succino-2-amino-2'-deoxyadenylate <=> dZMP + Fumarate (R12851, EC 4.3.2.2). Catalysed by adenylosuccinate lyase: purB.
* dZMP => dZDP. dZMP + ATP <=> dZDP + ADP (R12852, EC 2.7.4.8). Catalysed by guanylate kinase: gmk.
* dZDP => dZTP. dZDP + ATP <=> dZTP + ADP (R12853, EC 2.7.4.6). Catalysed by nucleoside-diphosphate kinase: ndk.
* dGTP => Deoxyguanosine. dGTP + H2O <=> Deoxyguanosine + Triphosphate (R01856, EC 3.1.5.1). Catalysed by dGTPase: dgt (RSPO_c00531).
* GTP => Guanosine 3'-diphosphate 5'-triphosphate. ATP + GTP <=> AMP + Guanosine 3'-diphosphate 5'-triphosphate (R00429, EC 2.7.6.5). Catalysed by GTP pyrophosphokinase: relA (RSPO_c01649); GTP diphosphokinase / guanosine-3',5'-bis(diphosphate) 3'-diphosphatase: RSPO_c01301, spoT (RSPO_c00022).
* Guanosine 3'-diphosphate 5'-triphosphate <=> Guanosine 3',5'-bis(diphosphate). Guanosine 3'-diphosphate 5'-triphosphate + H2O <=> Guanosine 3',5'-bis(diphosphate) + Orthophosphate (R03409, EC 3.6.1.11, 3.6.1.40). Catalysed by exopolyphosphatase / guanosine-5'-triphosphate,3'-diphosphate pyrophosphatase: ppx (RSPO_c01587).
* Guanosine 3',5'-bis(diphosphate) <=> GDP. Guanosine 3',5'-bis(diphosphate) + H2O <=> GDP + Diphosphate (R00336, EC 3.1.7.2). Catalysed by GTP diphosphokinase / guanosine-3',5'-bis(diphosphate) 3'-diphosphatase: RSPO_c01301, spoT.
* GTP => dGTP. GTP + Formate <=> dGTP + CO2 + H2O (R11633, EC 1.1.98.6). Catalysed by ribonucleoside-triphosphate reductase (formate): nrdD.
* IDP <=> ITP. ATP + IDP <=> ADP + ITP (R00722, EC 2.7.4.6). Catalysed by nucleoside-diphosphate kinase: ndk.
* ITP => IMP. ITP + H2O <=> IMP + Diphosphate (R00720, EC 3.6.1.66). Catalysed by XTP/dITP diphosphohydrolase: rdgB.
* ADP-ribose => D-Ribose 5-phosphate. ADP-ribose + H2O <=> AMP + D-Ribose 5-phosphate (R01054, EC 3.6.1.13, 3.6.1.-). Catalysed by ADP-ribose diphosphatase: RSPO_c01387.
* alpha-D-Ribose 1-phosphate <=> D-Ribose 5-phosphate (R01057, EC 5.4.2.2). Catalysed by phosphomannomutase / phosphoglucomutase: cpsG (RSPO_c02678).
* XTP => Xanthosine 5'-phosphate. XTP + H2O <=> Xanthosine 5'-phosphate + Diphosphate (R02720, EC 3.6.1.66). Catalysed by XTP/dITP diphosphohydrolase: rdgB.
* dIDP <=> dITP. ATP + dIDP <=> ADP + dITP (R03530, EC 2.7.4.6). Catalysed by nucleoside-diphosphate kinase: ndk.
* dITP => 2'-Deoxyinosine 5'-phosphate. dITP + H2O <=> 2'-Deoxyinosine 5'-phosphate + Diphosphate (R03531, EC 3.6.1.66). Catalysed by XTP/dITP diphosphohydrolase: rdgB.
* 2',3'-Cyclic AMP => 3'-AMP. 2',3'-Cyclic AMP + H2O <=> 3'-AMP (R03537, EC 3.1.4.16). Catalysed by 2',3'-cyclic-nucleotide 2'-phosphodiesterase / 3'-nucleotidase: cpdB (RSPO_c00077).
* 3'-AMP => Adenosine. 3'-AMP + H2O <=> Adenosine + Orthophosphate (R01562, EC 3.1.3.6). Catalysed by 2',3'-cyclic-nucleotide 2'-phosphodiesterase / 3'-nucleotidase: cpdB; 5'/3'-nucleotidase: surE.
* 2',3'-Cyclic GMP => Guanosine 3'-phosphate. 2',3'-Cyclic GMP + H2O <=> Guanosine 3'-phosphate (R05135, EC 3.1.4.16). Catalysed by 2',3'-cyclic-nucleotide 2'-phosphodiesterase / 3'-nucleotidase: cpdB.
* Guanosine 3'-phosphate => Guanosine. Guanosine 3'-phosphate + H2O <=> Guanosine + Orthophosphate (R02148, EC 3.1.3.6). Catalysed by 2',3'-cyclic-nucleotide 2'-phosphodiesterase / 3'-nucleotidase: cpdB; 5'/3'-nucleotidase: surE.
* Sulfate => Adenylyl sulfate. ATP + Sulfate <=> Diphosphate + Adenylyl sulfate (R00529, EC 2.7.7.4). Catalysed by sulfate adenylyltransferase subunit 1: cysN (RSPO_c01030); sulfate adenylyltransferase subunit 2: cysD (RSPO_c01029).
* Adenylyl sulfate => 3'-Phosphoadenylyl sulfate. ATP + Adenylyl sulfate <=> ADP + 3'-Phosphoadenylyl sulfate (R00509, EC 2.7.1.25). Catalysed by adenylylsulfate kinase: cysC (RSPO_c00297), cysC2 (RSPO_m00166).

Modules complete in this genome:
* De novo purine biosynthesis, PRPP + glutamine => IMP (M00048)
* Adenine ribonucleotide biosynthesis, IMP => ADP,ATP (M00049)
* Guanine ribonucleotide biosynthesis, IMP => GDP,GTP (M00050)
* Deoxyribonucleotide biosynthesis, ADP/GDP/CDP/UDP => dATP/dGTP/dCTP/dUTP (M00053)
* PRPP biosynthesis, ribose-5P => PRPP (M00005)
* Purine degradation, xanthine => urea (M00546)
* Guanine ribonucleotide degradation, GMP => Urate (M00959)
* Adenine ribonucleotide degradation, AMP => Urate (M00958)
